Tepidimicrobiaceae_MAG_08_testmultiplegenomes (TheMEMOLab/SalmonMicrobialGenomeAtlas_SMGA): Cysteine and methionine metabolism
Organism: an organism or community that the file does not name
9 reactions and 13 genes.
The model file names no subsystems; reactions are grouped by the subsystem or pathway that their identifiers have in BiGG, VMH, KEGG or MetaCyc, so a group may be only a fragment of its pathway.

1. S Adenosyl L homocysteine hydrolase (R_rxn00141), EC 3.3.1.1
   H2O + S-Adenosyl-L-homocysteine => Adenosine + L-Homocysteine  (cytosol)
   Genes: unknown gene

2. 5 Methyltetrahydrofolate L homocysteine S methyltransferase (R_rxn00693), EC 2.1.1.13
   L-Homocysteine + 5-Methyltetrahydrofolate <=> L-Methionine + 5,6,7,8-Tetrahydrofolate  (cytosol)
   Genes: Tepidimicrobiaceae_MAG_08__testmultiplegenomes.RAST.CDS.910 or Tepidimicrobiaceae_MAG_08__testmultiplegenomes.RAST.CDS.911

3. ATP L methionine S adenosyltransferase (R_rxn00126), EC 2.5.1.6
   ATP + H2O + L-Methionine => H+ + Phosphate + Diphosphate + S-Adenosyl-L-methionine  (cytosol)
   Genes: Tepidimicrobiaceae_MAG_08__testmultiplegenomes.RAST.CDS.1173

4. S adenosyl L methionine carboxy lyase 5 deoxy 5 adenosyl3 aminopropylmethylsulfonium forming (R_rxn00127), EC 4.1.1.50
   H+ + S-Adenosyl-L-methionine => CO2 + S-Adenosylmethioninamine  (cytosol)
   Genes: Tepidimicrobiaceae_MAG_08__testmultiplegenomes.RAST.CDS.1878 or Tepidimicrobiaceae_MAG_08__testmultiplegenomes.RAST.CDS.1021

5. S adenosylmethioninamine putrescine 3 aminopropyltransferase (R_rxn01406), EC 2.5.1.16
   S-Adenosylmethioninamine + Putrescine => H+ + Spermidine + 5-Methylthioadenosine  (cytosol)
   Genes: Tepidimicrobiaceae_MAG_08__testmultiplegenomes.RAST.CDS.1020 or Tepidimicrobiaceae_MAG_08__testmultiplegenomes.RAST.CDS.1110

6. L methionine oxidized thioredoxin S oxidoreductase (R_rxn06077), EC 1.8.4.13, 1.8.4.14
   H2O + L-Methionine + Oxidized thioredoxin <=> Reduced thioredoxin + L-Methionine Sulfoxide  (cytosol)
   Genes: Tepidimicrobiaceae_MAG_08__testmultiplegenomes.RAST.CDS.1207 or Tepidimicrobiaceae_MAG_08__testmultiplegenomes.RAST.CDS.964

7. acetyl CoA L serine O acetyltransferase (R_rxn00423), EC 2.3.1.30
   Acetyl-CoA + L-Serine => CoA + O-Acetyl-L-serine  (cytosol)
   Genes: Tepidimicrobiaceae_MAG_08__testmultiplegenomes.RAST.CDS.1240

8. O3 acetyl L serine hydrogen sulfide 2 amino 2 carboxyethyltransferase (R_rxn00649), EC 2.5.1.47, 2.5.1.65
   O-Acetyl-L-serine + Hydrogen sulfide => Acetate + L-Cysteine  (cytosol)
   Genes: Tepidimicrobiaceae_MAG_08__testmultiplegenomes.RAST.CDS.1241

9. L Cysteine 2 oxoglutarate aminotransferase (R_rxn00647), EC 2.6.1.1, 2.6.1.3
   2-Oxoglutarate + L-Cysteine <=> L-Glutamate + Mercaptopyruvate  (cytosol)
   Genes: Tepidimicrobiaceae_MAG_08__testmultiplegenomes.RAST.CDS.1182 or Tepidimicrobiaceae_MAG_08__testmultiplegenomes.RAST.CDS.1520

Genes: Tepidimicrobiaceae_MAG_08__testmultiplegenomes.RAST.CDS.1173, Tepidimicrobiaceae_MAG_08__testmultiplegenomes.RAST.CDS.1878, Tepidimicrobiaceae_MAG_08__testmultiplegenomes.RAST.CDS.1021, Tepidimicrobiaceae_MAG_08__testmultiplegenomes.RAST.CDS.1240, Tepidimicrobiaceae_MAG_08__testmultiplegenomes.RAST.CDS.1182, Tepidimicrobiaceae_MAG_08__testmultiplegenomes.RAST.CDS.1520, Tepidimicrobiaceae_MAG_08__testmultiplegenomes.RAST.CDS.1241, Tepidimicrobiaceae_MAG_08__testmultiplegenomes.RAST.CDS.910, Tepidimicrobiaceae_MAG_08__testmultiplegenomes.RAST.CDS.911, Tepidimicrobiaceae_MAG_08__testmultiplegenomes.RAST.CDS.1020, Tepidimicrobiaceae_MAG_08__testmultiplegenomes.RAST.CDS.1110, Tepidimicrobiaceae_MAG_08__testmultiplegenomes.RAST.CDS.1207, Tepidimicrobiaceae_MAG_08__testmultiplegenomes.RAST.CDS.964